2572075.3 (emmamglass/PATHGENN): Terpenoid backbone biosynthesis
Organism: Campylobacter jejuni
10 reactions and 9 genes.
The model file names no subsystems; reactions are grouped by the subsystem or pathway that their identifiers have in BiGG, VMH, KEGG or MetaCyc, so a group may be only a fragment of its pathway.
The model names genes by KEGG entries, such as cje:Cj1104. These are probably homologs, not this organism's own genes.

reaction | equation | compartment | EC | gene rule | PMID
rxn19646_c: 1-Deoxy-D-xylulose-5-phosphate isomeroreductase | 2-C-methyl-D-erythritol4-phosphate + NADP <-> 1-deoxy-D-xylulose5-phosphate + NADPH + H+ | cytosol | 1.1.1.267 | cje:Cj1346c | -
rxn27525_c: Cdp-Me Kinase | 4--cytidine5-diphospho-2-C-methyl-D-erythritol + ATP <-> 2-phospho-4--cytidine5-diphospho-2-C-methyl-D-erythritol + ADP + H+ | cytosol | 2.7.1.148 | cje:Cj1104 | -
rxn32619_c: (E)-4-hydroxy-3-methylbut-2-en-1-yl-diphosphate:oxidized ferredoxin | 2-C-methyl-D-erythritol2-4-cyclodiphosphate + 2 H+ + 2 Reducedferredoxin <-> H2O + 1-Hydroxy-2-methyl-2-butenyl 4-diphosphate + 2 Oxidizedferredoxin | cytosol | 1.17.7.1 | cjj:CJJ81176_0709 | -
rxn26481_c: (E)-4-hydroxy-3-methylbut-2-en-1-yl diphosphate reductase | 1-Hydroxy-2-methyl-2-butenyl 4-diphosphate + NADH + H+ -> DMAPP + H2O + NAD | cytosol | 1.17.1.2 | thep:DYI95_005535 or cju:C8J_0831 | -
rxn38135_c: (2E,6E)-farnesyl diphosphate synthetase | Isopentenyldiphosphate + DMAPP -> PPi + H+ + Geranyldiphosphate | cytosol | 2.5.1.1 | cje:Cj1644 | -
rxn38104_c: (2E,6E)-farnesyl diphosphate synthase | Geranyldiphosphate + Isopentenyldiphosphate -> Farnesyldiphosphate + PPi + H+ | cytosol | 2.5.1.10 | cje:Cj1644 | -
rxn09037_c: (2E,6E)-Farnesyl-Diphosphate:Isopentenyl-Diphosphate Farnesyltranstransferase (Adding 5 Isopentenyl Units) | 5 Isopentenyldiphosphate + Farnesyldiphosphate -> 5 PPi + 5 H+ + Farnesylfarnesylgeraniol | cytosol | 2.5.1.90 | cjl:PJ17_02620 | -
rxn19956_c: (E)-4-hydroxy-3-methylbut-2-en-1-yl diphosphate reductase | NADPH + H+ + 1-Hydroxy-2-methyl-2-butenyl 4-diphosphate -> Isopentenyldiphosphate + H2O + NADP | cytosol | 1.17.1.2 | thep:DYI95_005535 or cju:C8J_0831 | -
rxn32376_c: Di-Trans,Poly-Cis-Decaprenyl-Diphosphate:Isopentenyl-Diphosphate | trans,trans,cis-Geranylgeranyl diphosphate + 7 Isopentenyldiphosphate -> Bactoprenyl diphosphate + 7 PPi + 7 H+ | cytosol | 2.5.1.31 | cjej:N564_00801 | -
rxn28646_c: 2-C-methyl-D-erythritol 2,4-cyclodiphosphate synthase | CMP + 2-C-methyl-D-erythritol2-4-cyclodiphosphate -> 2-phospho-4--cytidine5-diphospho-2-C-methyl-D-erythritol | cytosol | 4.6.1.12 | cje:Cj1607 | -